Peptidoglycan biosynthesis in Gardnerella vaginalis
Subsystem of 2702.327 (emmamglass/Gardnerella_Pangenome), a genome-scale metabolic model of Gardnerella vaginalis. It holds 8 reactions and 12 genes.
The model file names no subsystems; reactions are grouped by the subsystem or pathway that their identifiers have in BiGG, VMH, KEGG or MetaCyc, so a group may be only a fragment of its pathway.
The model names genes by KEGG entries, such as prr:AT705_15850. These are probably homologs, not this organism's own genes.

reaction | equation | compartment | EC | gene rule | PMID
[Poly-N-Acetyl-D-Glucosaminyl-(1->4)-(N-Acetyl-D-Muramoylpentapeptide)]-Diphosphoundecaprenol:[N-Acetyl-D-Glucosaminyl-(1->4)-N-Acetyl-D-Muramoylpentapeptide]-Diphosphoundecaprenol Polysaccharidetransferase | Bactoprenyl diphosphate => Undecaprenyl-diphospho-N-acetylmuramoyl--N-acetylglucosamine-L-ala-D-glu-meso-2-6-diaminopimeloyl-D-ala-D-ala | cytosol | 2.4.1.129 | prr:AT705_15850 or blj:BLD_1381 or asol:BEN76_03690 or gvh:HMPREF9231_0015 or cpy:Cphy_1337 | -
Udp-N-Acetyl-D-Glucosamine:Undecaprenyl-Diphospho-N-Acetylmuramoyl-L-Alanyl-Gamma-D-Glutamyl-Meso-2,6-Diaminopimeloyl-D-Alanyl-D-Alanine 4-Beta-N-Acetylglucosaminlytransferase | Undecaprenyl-diphospho-N-acetylmuramoyl-L-alanyl-D-glutamyl-meso-2-6-diaminopimeloyl-D-alanyl-D-alanine + UDP-N-acetylglucosamine <=> Undecaprenyl-diphospho-N-acetylmuramoyl--N-acetylglucosamine-L-ala-D-glu-meso-2-6-diaminopimeloyl-D-ala-D-ala + UDP | cytosol | 2.4.1.227 | gvh:HMPREF9231_1083 or lxy:O159_16300 | -
Udp-N-Acetylmuramoyl-L-Alanyl-D-Glutamyl-L-Lysine:Alanyl-D-Alanine Ligase (Adp-Forming) | UDP-N-acetylmuramoyl-L-alanyl-D-glutamyl-L-lysine + ATP + Ala-Ala <=> UDP-N-acetylmuramoyl-L-alanyl-D-glutamyl-L-lysyl-D-alanyl-D-alanine + ADP + Phosphate + H+ | cytosol | 6.3.2.10 | slac:SKTS_14590 or gvh:HMPREF9231_1087 | -
Undecaprenyl-diphosphate phosphohydrolase | Bactoprenyl diphosphate + H2O => Phosphate + 2 H+ + Undecaprenylphosphate | cytosol | 3.6.1.27 | lje:BUE77_02575 | -
Udpmurac(Oyl-L-Ala-D-Gamma-Glu-L-Lys-D-Ala-D-Ala):Undecaprenyl-Phosphate Phospho-N-Acetylmuramoyl-Pentapeptide-Transferase | Undecaprenylphosphate + UDPMurAc(oyl-L-Ala-D-gamma-Glu-L-Lys-D-Ala-D-Ala) <=> MurAc(oyl-L-Ala-D-gamma-Glu-L-Lys-D-Ala-D-Ala)-diphospho- undecaprenol + UMP | cytosol | 2.7.8.13 | gvh:HMPREF9231_1086 | -
Udp-N-Acetylmuramoyl-L-Alanyl-Gamma-D-Glutamyl-Meso-2,6-Diaminopimeloyl-D-Alanyl-D-Alanine:Undecaprenyl-Phosphate Phospho-N-Acetylmuramoyl-Pentapeptide-Transferase | UDP-N-acetylmuramoyl-L-alanyl-D-glutamyl-6-carboxy-L-lysyl-D-alanyl- D-alanine + Undecaprenylphosphate <=> Undecaprenyl-diphospho-N-acetylmuramoyl-L-alanyl-D-glutamyl-meso-2-6-diaminopimeloyl-D-alanyl-D-alanine + UMP | cytosol | 2.7.8.13 | gvh:HMPREF9231_1086 | -
Udp-N-Acetyl-D-Glucosamine:N-Acetyl-Alpha-D-Muramyl(Oyl-L-Ala-Gamma-D-Glu-L-Lys-D-Ala-D-Ala)-Diphosphoundecaprenol 4-Beta-N-Acetylglucosaminlytransferase | UDP-N-acetylglucosamine + MurAc(oyl-L-Ala-D-gamma-Glu-L-Lys-D-Ala-D-Ala)-diphospho- undecaprenol <=> Undecaprenyl-diphospho-N-acetylmuramoyl-(N-acetylglucosamine)-L-alanyl-gamma-D-glutamyl-L-lysyl-D-alanyl-D-alanine + UDP | cytosol | 2.4.1.227 | gvh:HMPREF9231_1083 or lxy:O159_16300 | -
L-alanyl-tRNA:undecaprenyl-diphospho-N-acetylmuramoyl-(N-acetylglucosamine)-L-alanyl-gamma-D-glutamyl-L-lysyl-D-alanyl-D-alanine N6-alanyltransferase | L-Alanyl-tRNA + Undecaprenyl-diphospho-N-acetylmuramoyl-(N-acetylglucosamine)-L-alanyl-gamma-D-glutamyl-L-lysyl-D-alanyl-D-alanine <=> Undecaprenyl-diphospho-N-acetylmuramoyl-(N-acetylglucosamine)-L-alanyl-gamma-D-glutamyl-L-lysyl-(L-alanyl)-D-alanyl-D-alanine + tRNA(Ala) + H+ | cytosol | 2.3.2.10 | gvh:HMPREF9231_1109 | -